Pathway: Sulfur metabolism - Chlamydia trachomatis RC-L2(s)/46
KEGG pathway ctry00920
Organism: Chlamydia trachomatis RC-L2(s)/46 (Prokaryotes > Bacteria > Chlamydiota > Chlamydia)
The steps and any description are KEGG's general ones. This genome's genes are matched to them by orthology.
Class: Metabolism > Energy metabolism

## Reactions
Sulfite <=> Hydrogen sulfide. Hydrogen sulfide + 3 NADP+ + 3 H2O <=> Sulfite + 3 NADPH + 3 H+ (R00858, EC 1.8.1.2). Catalysed by sulfite reductase (NADPH) flavoprotein alpha-component: CTRC46_02280.
3'-Phosphoadenylyl sulfate => Adenylyl sulfate. 3'-Phosphoadenylyl sulfate + H2O <=> Adenylyl sulfate + Orthophosphate (R00508, EC 3.1.3.7). Catalysed by 3'(2'), 5'-bisphosphate nucleotidase: CTRC46_04115.
